AGORA2 Escherichia coli KTE166: Miscellaneous
Organism: Escherichia coli KTE166
15 reactions and 28 genes.

reaction | equation | compartment | EC | gene rule | PMID
ADP:alpha-D-aldose-1-phosphate adenylyltransferase | ADP + beta-L-Aldose 1-phosphate <-> ADP-aldose + phosphate | cytosol | - | WP_001090387.1 | -
Amide hydrolase | Amide + H2O <-> R total + Ammonium | cytosol | - | WKI_RS02315 or WP_001295506.1 | -
cyclic 2,3-diphosphoglycerate synthase | 2,3-bisphosphonato-D-glycerate(5-) + ATP + H+ <-> ADP + Cyclic 2,3-bisphospho-D-glycerate + phosphate | cytosol | - | WKI_RS08565 or WP_001219242.1 | -
D-Glyceraldehyde 3-phosphate phosphatase | L-arginine + Glyceraldehyde 3-phosphate <-> H+ + L-N2-(2-Carboxyethyl)arginine + phosphate | cytosol | - | WKI_RS06065 or WP_000357259.1 | -
Carboxylic Acid Dissociation | CO2 + H2O <-> H+ + Bicarbonate | cytosol | 4.2.1.1 | WP_000658652.1 or WKI_RS20335 or WP_000651599.1 or WKI_RS21215 | -
Peptidylproline Cis-Trans-Isomerase | Peptidylproline-(Omega=0) <-> Peptidylproline-(Omega=180) | cytosol | 5.2.1.8 | WP_000861334.1 | -
Aminoacyl-tRNA Aminoacylhydrolase | N-Substituted-Aminoacyl-tRNA + H2O -> N-Substituted-Amino-Acid + tRNA | cytosol | 3.1.1.29 | WKI_RS02985 | -
alcohol:NAD+ oxidoreductase | 2-Hydroxymethylnaphthalene + NAD+ <-> 2-Naphthaldehyde + H+ + NADH | cytosol | - | WKI_RS00710 or WP_000855625.1 or WKI_RS20395 or WKI_RS14630 or WP_000737352.1 or WKI_RS15920 or WKI_RS04125 | -
alcohol:NAD+ oxidoreductase | 1-Hydroxymethylnaphthalene + NAD+ <-> 1-Naphthaldehyde + H+ + NADH | cytosol | - | WKI_RS00710 or WP_000855625.1 or WKI_RS20395 or WKI_RS14630 or WP_000737352.1 or WKI_RS15920 or WKI_RS04125 | -
Orthophosphoric-monoester phosphohydrolase (alkaline optimum) | H2O + Phosphate monoester <-> H+ + alcohol + phosphate | cytosol | - | WP_000114234.1 | -
NAD+:peptide-diphthamide N-(ADP-D-ribosyl)transferase | NAD+ + Peptide diphthamide <-> H+ + Nicotinamide + Peptide N-(ADP-D-ribosyl)diphthamide | cytosol | - | WKI_RS21895 or WP_000477811.1 | -
primary_alcohol:NAD+ oxidoreductase | Primary alcohol + NAD+ <-> Aldehyde + H+ + NADH | cytosol | - | WKI_RS15920 or WKI_RS04125 or WKI_RS14630 or WP_000737352.1 or WKI_RS00710 or WP_000855625.1 or WKI_RS20395 | -
[Acetyl-CoA carboxylase] phosphate phosphohydrolase | [Acetyl-CoA carboxylase] phosphate + H2O <-> [Acetyl-CoA carboxylase] + H+ + phosphate | cytosol | - | WP_001775086.1 or WP_000057871.1 | -
Peroxidase (Multiple Substrates) | Hydrogen peroxide + methanol -> formaldehyde + 2 H2O | cytosol | 1.11.1.21, 1.11.1.6, 1.11.1.7 | (WKI_RS13245 or WKI_RS02385) or (WP_001199172.1 or WKI_RS02385) | -
Secondary_alcohol:NAD+ oxidoreductase | Secondary alcohol + NAD+ <-> H+ + Ketone + NADH | cytosol | - | WP_000737352.1 or WKI_RS14630 or WKI_RS04125 or WKI_RS15920 or WP_000855625.1 or WKI_RS20395 or WKI_RS00710 | -